3-hydroxypropanoate/4-hydroxybutanate cycle in Diaphorobacter nitroreducens
Subsystem of Diaphorobacter-nitroreducens (paromita98/RECONSTRUCTION-OF-GENOME-SCALE-METABOLIC-MODEL), a genome-scale metabolic model of Diaphorobacter nitroreducens. It holds 36 reactions and 35 genes.

- H+ + H2CO3 ⇌ H2O + CO2 in the cytosol. carbonate hydro-lyase (carbon-dioxide-forming) (EC 4.2.1.1), encoded by NZ_CP016278_1_2273083_2271686 and NZ_CP016278_1_2277726_2276713 and NZ_CP016278_1_2283003_2281762.
- 2 Acetyl-CoA ⇌ CoA + Acetoacetyl-CoA in the cytosol. Acetyl-CoA:acetyl-CoA C-acetyltransferase (EC 2.3.1.9), encoded by NZ_CP016278_1_1199726_1200907 or NZ_CP016278_1_1257000_1255831 or NZ_CP016278_1_2636002_2634809 or NZ_CP016278_1_3091537_3090332 or NZ_CP016278_1_3112547_3111384 or NZ_CP016278_1_3206280_3207449 or NZ_CP016278_1_3730617_3731780 or NZ_CP016278_1_3777578_3778768 or NZ_CP016278_1_3934413_3935609 or NZ_CP016278_1_685629_686795 or NZ_CP016278_1_824498_825670.
- NAD + (S)-3-Hydroxybutyryl-CoA ⇌ H+ + NADH + Acetoacetyl-CoA in the cytosol. (S)-3-Hydroxybutanoyl-CoA:NAD+ oxidoreductase (EC 1.1.1.35), encoded by NZ_CP016278_1_3775333_3777411 or NZ_CP016278_1_683472_685577.
- NADP + CoA + 3-Oxopropanoate ⇌ H+ + NADPH + Malonyl-CoA in the cytosol. 3-oxopropanoate:NADP+ oxidoreductase (CoA-malonylating) (EC 1.2.1.18), encoded by NZ_CP016278_1_1112624_1114087 or NZ_CP016278_1_2094797_2096215 or NZ_CP016278_1_3296461_3295019.
- L-methylmalonyl-CoA ⇌ Succinyl-CoA in the cytosol. (R)-Methylmalonyl-CoA CoA-carbonylmutase (EC 5.4.99.2), encoded by NZ_CP016278_1_1073857_1071797.
- Acetyl-CoA + Butyryl-CoA ⇌ CoA + 3-Oxohexanoyl-CoA in the cytosol. butanoyl-CoA:acetyl-CoA C-butanoyltransferase (EC 2.3.1.9, 2.3.1.16), encoded by NZ_CP016278_1_1199735_1200904 or NZ_CP016278_1_824498_825670.
- NAD + (S)-Hydroxyhexanoyl-CoA ⇌ H+ + NADH + 3-Oxohexanoyl-CoA in the cytosol. (S)-Hydroxyhexanoyl-CoA:NAD+ oxidoreductase (EC 1.1.1.35), encoded by NZ_CP016278_1_3775333_3777411 or NZ_CP016278_1_683472_685577.
- ATP + H2CO3 + Propionyl-CoA → Phosphate + H+ + ADP + D-methylmalonyl-CoA in the cytosol. Propanoyl-CoA:carbon-dioxide ligase (ADP-forming) (EC 6.4.1.3), encoded by (NZ_CP016278_1_1068720_1066675 or NZ_CP016278_1_3749936_3751969) and (NZ_CP016278_1_1070731_1069202 or NZ_CP016278_1_3333380_3331869 or NZ_CP016278_1_3746194_3747792).
- L-methylmalonyl-CoA ⇌ D-methylmalonyl-CoA in the cytosol. Methylmalonyl-CoA epimerase (EC 5.1.99.1), no gene assigned.
- (S)-3-Hydroxybutyryl-CoA ⇌ H2O + Crotonyl-CoA in the cytosol. (S)-3-Hydroxybutanoyl-CoA hydro-lyase (EC 4.2.1.150), no gene assigned.
- (R)-3-Hydroxybutanoyl-CoA ⇌ H2O + Crotonyl-CoA in the cytosol. (3R)-3-Hydroxybutanoyl-CoA hydro-lyase (EC 4.2.1.150), no gene assigned.
- H2O + H+ + Crotonyl-CoA ⇌ 3-Hydroxybutanoyl-CoA in the cytosol. rxn03874 (EC 4.2.1.150), no gene assigned.
- 3-Hydroxypropanoyl-CoA ⇌ H2O + Acrylyl-CoA in the cytosol. 3-Hydroxypropionyl-CoA hydro-lyase (EC 4.2.1.17), encoded by NZ_CP016278_1_3775399_3777378 or NZ_CP016278_1_683529_685577.
- NAD + (S)-3-Hydroxyhexadecanoyl-CoA ⇌ H+ + NADH + 3-Oxopalmitoyl-CoA in the cytosol. (S)-3-Hydroxyhexadecanoyl-CoA:NAD+ oxidoreductase (EC 1.1.1.35), encoded by NZ_CP016278_1_3775333_3777411 or NZ_CP016278_1_683472_685577.
- NAD + (S)-3-Hydroxydodecanoyl-CoA ⇌ H+ + NADH + 3-Oxododecanoyl-CoA in the cytosol. (S)-3-Hydroxydodecanoyl-CoA:NAD+ oxidoreductase (EC 1.1.1.35), encoded by NZ_CP016278_1_3775333_3777411 or NZ_CP016278_1_683472_685577.
- NAD + (S)-Hydroxydecanoyl-CoA ⇌ H+ + NADH + 3-Oxodecanoyl-CoA in the cytosol. (S)-Hydroxydecanoyl-CoA:NAD+ oxidoreductase (EC 1.1.1.35), encoded by NZ_CP016278_1_3775333_3777411 or NZ_CP016278_1_683472_685577.
- NAD + (S)-Hydroxyoctanoyl-CoA ⇌ H+ + NADH + 3-Oxooctanoyl-CoA in the cytosol. (S)-Hydroxyoctanoyl-CoA:NAD+ oxidoreductase (EC 1.1.1.35), encoded by NZ_CP016278_1_3775333_3777411 or NZ_CP016278_1_683472_685577.
- NAD + 3alpha,7alpha,24-Trihydroxy-5beta-cholestanoyl-CoA ⇌ H+ + NADH + 3alpha,7alpha-Dihydroxy-5beta-24-oxocholestanoyl-CoA in the cytosol. 3alpha,7alpha,24-trihydroxy-5beta-cholestanoyl-CoA:NAD+ oxidoreductase (EC 1.1.1.35), encoded by NZ_CP016278_1_3775333_3777411 or NZ_CP016278_1_683472_685577.
- NAD + 3alpha,7alpha,12alpha,24-Tetrahydroxy-5beta-cholestanoyl-CoA ⇌ H+ + NADH + 3alpha,7alpha,12alpha-Trihydroxy-5beta-24-oxocholestanoyl-CoA in the cytosol. 3alpha,7alpha,12alpha,24-tetrahydroxy-5beta-cholestanoyl-CoA:NAD+ oxidoreductase (EC 1.1.1.35), encoded by NZ_CP016278_1_3775333_3777411 or NZ_CP016278_1_683472_685577.
- NAD + (24R,25R)-3alpha,7alpha,12alpha,24-Tetrahydroxy-5beta-cholestan-26- oyl-CoA ⇌ H+ + NADH + 3alpha,7alpha,12alpha-Trihydroxy-5beta-24-oxocholestanoyl-CoA in the cytosol. 3alpha,7alpha,12alpha,24-tetrahydroxy-5beta-cholestanoyl-CoA:NAD+ oxidoreductase (EC 1.1.1.35), encoded by NZ_CP016278_1_3775333_3777411 or NZ_CP016278_1_683472_685577.
- NAD + (Hydroxymethylphenyl)succinyl-CoA ⇌ H+ + NADH + Benzoylsuccinyl-CoA in the cytosol. (3S)-3-Hydroxyacyl-CoA:NAD+ oxidoreductase (EC 1.1.1.35), encoded by NZ_CP016278_1_3775333_3777411 or NZ_CP016278_1_683472_685577.
- H+ + NADH + 3-Oxoadipyl-CoA → NAD + (3S)-3-Hydroxyadipyl-CoA in the cytosol. (S)-3-hydroxyacyl-CoA:NAD+ oxidoreductase (EC 1.1.1.35), encoded by NZ_CP016278_1_3775333_3777411 or NZ_CP016278_1_683472_685577.
- Acetyl-CoA + carboxybiotin → Malonyl-CoA + BIOT in the cytosol. Acetyl-CoA carbon-dioxide ligase (EC 2.1.3.15), encoded by NZ_CP016278_1_181533_180691 and NZ_CP016278_1_599699_600649.
- NAD + (S)-3-Hydroxyacyl-CoA ⇌ H+ + NADH + 3-Oxoacyl-CoA in the cytosol. (3S)-3-Hydroxyacyl-CoA:NAD+ oxidoreductase (EC 1.1.1.35), encoded by NZ_CP016278_1_3775333_3777411 or NZ_CP016278_1_683472_685577.
- H+ + NADH + 3-Oxotetradecanoyl-CoA → NAD + (S)-3-Hydroxytetradecanoyl-CoA in the cytosol. (S)-3-Hydroxytetradecanoyl-CoA:NAD+ oxidoreductase (EC 1.1.1.35), encoded by NZ_CP016278_1_3775333_3777411 or NZ_CP016278_1_683472_685577.
- NAD + 3-Hydroxy-OPC8-CoA ⇌ H+ + NADH + 3-Oxo-OPC8-CoA in the cytosol. rxn07680 (EC 1.1.1.35), encoded by NZ_CP016278_1_3775333_3777411 or NZ_CP016278_1_683472_685577.
- NAD + 3-Hydroxy-OPC6-CoA ⇌ H+ + NADH + 3-Oxo-OPC6-CoA in the cytosol. rxn07684 (EC 1.1.1.35), encoded by NZ_CP016278_1_3775333_3777411 or NZ_CP016278_1_683472_685577.
- NAD + 3-Hydroxy-OPC4-CoA ⇌ H+ + NADH + 3-Oxo-OPC4-CoA in the cytosol. rxn07688 (EC 1.1.1.35), encoded by NZ_CP016278_1_3775333_3777411 or NZ_CP016278_1_683472_685577.
- NAD + 3-Hydroxy-5-methylhex-4-enoyl-CoA ⇌ H+ + NADH + 5-Methyl-3-oxo-4-hexenoyl-CoA in the cytosol. 3-hydroxy-5-methylhex-4-enoyl-CoA:NAD+ oxidoreductase (EC 1.1.1.35), encoded by NZ_CP016278_1_3775333_3777411 or NZ_CP016278_1_683472_685577.
- NAD + (S)-3-Hydroxyoctadecanoyl-CoA → H+ + NADH + 3-Oxostearoyl-CoA in the cytosol. 3-hydroxyacyl-CoA dehydrogenase (3-oxooctadecanoyl-CoA) (EC 1.1.1.35), encoded by NZ_CP016278_1_3775333_3777411 or NZ_CP016278_1_683472_685577.
- 4 H+ + ATP + H2CO3 + Butyryl-CoA → Phosphate + ADP + Ethylmalonyl-CoA in the cytosol. butanoyl-CoA:carbon-dioxide ligase (ADP-forming) (EC 6.4.1.3), encoded by (NZ_CP016278_1_1068720_1066675 or NZ_CP016278_1_3749936_3751969) and (NZ_CP016278_1_1070731_1069202 or NZ_CP016278_1_3333380_3331869 or NZ_CP016278_1_3746194_3747792).
- NAD + (2R)-3-hydroxy-2-methylpropanoate ⇌ H+ + NADH + (2S)-2-methyl-3-oxopropanoate in the cytosol. 3-Hydroxy-2-methylpropanoate:NAD+ oxidoreductase (EC 1.1.1.35), encoded by NZ_CP016278_1_3775333_3777411 or NZ_CP016278_1_683472_685577 or NZ_CP016278_1_1116333_1117208.
- ATP + CoA + 4-Hydroxybutanoate → PPi + H+ + AMP + 4-Hydroxybutyryl-CoA in the cytosol. 4-hydroxybutyrate:CoA ligase (AMP-forming) (EC 6.2.1.40), encoded by NZ_CP016278_1_291452_293074 or NZ_CP016278_1_676449_678056.
- H+ + NADPH + 3-Oxopropanoate → NADP + Hydracrylic acid in the cytosol. 3-hydroxypropionate:NADP+ oxidoreductase (EC 1.1.1.298), no gene assigned.
- ATP + H2CO3 + Holo-[carboxylase] → Phosphate + H+ + ADP + Carboxybiotin-carboxyl-carrier protein in the cytosol. biotin-carboxyl-carrier-protein:carbon-dioxide ligase (ADP-forming) (EC 6.3.4.14), encoded by NZ_CP016278_1_1068720_1066675 or NZ_CP016278_1_3328659_3327322 or NZ_CP016278_1_3749936_3751969 or NZ_CP016278_1_3859134_3860471.
- Acetyl-CoA + Carboxybiotin-carboxyl-carrier protein → Malonyl-CoA + Holo-[carboxylase] in the cytosol. Acetyl-CoA:carbon-dioxide ligase (ADP-forming) (EC 2.1.3.15), encoded by NZ_CP016278_1_181533_180691 and NZ_CP016278_1_599699_600649.

Genes: NZ_CP016278_1_2273083_2271686, NZ_CP016278_1_2277726_2276713, NZ_CP016278_1_2283003_2281762, NZ_CP016278_1_1199726_1200907, NZ_CP016278_1_1257000_1255831, NZ_CP016278_1_2636002_2634809, NZ_CP016278_1_3091537_3090332, NZ_CP016278_1_3112547_3111384, NZ_CP016278_1_3206280_3207449, NZ_CP016278_1_3730617_3731780, NZ_CP016278_1_3777578_3778768, NZ_CP016278_1_3934413_3935609, NZ_CP016278_1_685629_686795, NZ_CP016278_1_824498_825670, NZ_CP016278_1_1112624_1114087, NZ_CP016278_1_2094797_2096215, NZ_CP016278_1_3296461_3295019, NZ_CP016278_1_1073857_1071797, NZ_CP016278_1_1199735_1200904, NZ_CP016278_1_1068720_1066675, NZ_CP016278_1_3749936_3751969, NZ_CP016278_1_1070731_1069202, NZ_CP016278_1_3333380_3331869, NZ_CP016278_1_3746194_3747792, NZ_CP016278_1_3775333_3777411, NZ_CP016278_1_683472_685577, NZ_CP016278_1_3775399_3777378, NZ_CP016278_1_683529_685577, NZ_CP016278_1_181533_180691, NZ_CP016278_1_599699_600649, NZ_CP016278_1_3328659_3327322, NZ_CP016278_1_3859134_3860471, NZ_CP016278_1_1116333_1117208, NZ_CP016278_1_291452_293074, NZ_CP016278_1_676449_678056